Amino sugar and nucleotide sugar metabolism in Blautia wexlerae DSM 19850
Subsystem of 1121115.15 (emmamglass/ProbioticsAndWomensHealth), a genome-scale metabolic model of Blautia wexlerae DSM 19850. It holds 16 reactions and 22 genes.
The model file names no subsystems; reactions are grouped by the subsystem or pathway that their identifiers have in BiGG, VMH, KEGG or MetaCyc, so a group may be only a fragment of its pathway.
The model names genes by KEGG entries, such as blab:EYS05_02965. These are probably homologs, not this organism's own genes.

reaction | equation | compartment | EC | gene rule | PMID
Udp-4-Deoxy-4-Formamido-L-Arabinose:Undecaprenyl-Phosphate 4-Deoxy-4-Formamido-L-Arabinosyltransferase | Undecaprenylphosphate + UDP-L-Ara4FN + H+ ⇌ Undecaprenyl phosphate alpha-L-Ara4FN + UDP | cytosol | 2.4.2.-, 2.7.8.30 | blab:EYS05_02965 | -
chitobiose N-acetylglucosaminohydrolase | Chitobiose + H2O ⇌ 2 N-Acetyl-beta-D-glucosamine | cytosol | 3.2.1.52 | rbar:AWN76_000305 or vig:BKP57_05100 or abra:BN85314460 | -
UDP-N-acetylmuramate:NADP+ oxidoreductase | NADP + UDP-MurNAc ⇌ NADPH + H+ + UDP-N-acetylglucosamine enolpyruvate | cytosol | 1.1.1.158, 1.3.1.98 | blab:EYS05_10545 | -
UDP-N-acetylmuramate:NADP+ oxidoreductase | UDP-MurNAc + NAD ⇌ NADH + H+ + UDP-N-acetylglucosamine enolpyruvate | cytosol | 1.1.1.158, 1.3.1.98 | blab:EYS05_10545 | -
rxn07474 | UDP-L-Ara4O + L-Glutamate ⇌ UDP-L-Ara4N + 2-Oxoglutarate | cytosol | 2.6.1.87, 2.6.1.92 | hpak:JT17_03390 | -
N-Acetylneuraminate pyruvate-lyase (N-acetyl-D-mannosamine-forming) | 5-acetamido-3,5-dideoxy-D-glycero-beta-D-galacto-non-2-ulopyranosonate ⇌ N-Acetyl-D-mannosamine + Pyruvate | cytosol | 4.1.3.3 | rto:RTO_23820 | -
Glucosamine-Phosphate N-Acetyltransferase | D-Glucosamine phosphate + Acetyl-CoA → N-Acetyl-D-glucosamine 6-phosphate + CoA + H+ | cytosol | 2.3.1.4 | nid:NPIRD3C_1736 | -
N-Acetyl-D-glucosamine 6-phosphate 2-epimerase | N-Acetyl-D-glucosamine 6-phosphate ⇌ N-Acetylmannosamine 6-phosphate | cytosol | 5.1.3.9 | cbut:ATN24_15395 | -
N-Acetyl-D-glucosamine-6-phosphate amidohydrolase | H2O + N-Acetyl-D-glucosamine 6-phosphate ⇌ Acetate + D-Glucosamine phosphate | cytosol | 3.5.1.25 | bpro:PMF13cell1_01601 or ess:ATZ33_12945 or bhan:CGC63_04465 | -
Phosphoglucosamine Mutase | D-Glucosamine phosphate ⇌ D-Glucosamine1-phosphate | cytosol | 5.4.2.10 | rob:CK5_16840 | -
Glucosamine-1-Phosphate N-Acetyltransferase | D-Glucosamine1-phosphate + Acetyl-CoA → CoA + H+ + N-Acetyl-D-glucosamine1-phosphate | cytosol | 2.3.1.157 | deh:cbdbA499 or scap:AYP1020_2231 | -
Udp-N-Acetylglucosamine Diphosphorylase | UTP + N-Acetyl-D-glucosamine1-phosphate ⇌ PPi + UDP-N-acetylglucosamine | cytosol | 2.7.7.23 | deh:cbdbA499 or scap:AYP1020_2231 | -
Phosphoenolpyruvate:Udp-N-Acetyl-D-Glucosamine 1-Carboxyvinyl-Transferase | UDP-N-acetylglucosamine + Phosphoenolpyruvate → UDP-N-acetylglucosamine enolpyruvate + Phosphate | cytosol | 2.5.1.7 | blab:EYS05_09440 or art:Arth_3863 or rob:CK5_11110 | -
Udp-N-Acetylglucosamine Hydro-Lyase (Inverting; Udp-2-Acetamido-2,6-Dideoxy-Beta-L-Arabino-Hexos-4-Ulose-Forming) | UDP-N-acetylglucosamine → UDP-2-acetamido-2,6-dideoxy-beta-L-arabino-4-hexulose + H2O | cytosol | 4.2.1.115 | gtm:GT3921_03440 | -
UDP-N-acetyl-D-glucosamine 2-epimerase | UDP-N-acetylglucosamine ⇌ UDP-N-acetyl-D-mannosamine | cytosol | 5.1.3.14 | spn:SP_0357 | -
D-Glucosamine-6-Phosphate Aminohydrolase (Ketol Isomerizing) | H2O + D-Glucosamine phosphate ⇌ NH3 + 6-O-phosphonato-beta-D-fructofuranose | cytosol | 3.5.99.6 | blab:EYS05_04640 or blau:DQQ01_12040 | -

Genes: nid:NPIRD3C_1736, blab:EYS05_02965, blab:EYS05_09440, art:Arth_3863, rob:CK5_11110, cbut:ATN24_15395, gtm:GT3921_03440, deh:cbdbA499, scap:AYP1020_2231, rbar:AWN76_000305, vig:BKP57_05100, abra:BN85314460, blab:EYS05_10545, rob:CK5_16840, hpak:JT17_03390, blab:EYS05_04640, blau:DQQ01_12040, spn:SP_0357, bpro:PMF13cell1_01601, ess:ATZ33_12945, bhan:CGC63_04465, rto:RTO_23820